# Cardiolipin Biosynthesis CL(i-14:0/19:0/i-19:0/i-24:0) (PW333928)

Organism: Mus musculus
Category: Metabolic
Propagated by homology from PW247479

## Summary
Cardiolipin (CL) is an important component of the inner mitochondrial membrane where it constitutes about 20% of the total lipid composition. It is essential for the optimal function of numerous enzymes that are involved in mitochondrial energy metabolism (Wikipedia). Cardiolipin biosynthesis occurs mainly in the mitochondria, but there also exists an alternative synthesis route for CDP-diacylglycerol that takes place in the endoplasmic reticulum. This second route may supplement this pathway. All membrane-localized enzymes are coloured dark green in the image. First, dihydroxyacetone phosphate (or glycerone phosphate) from glycolysis is used by the cytosolic enzyme glycerol-3-phosphate dehydrogenase [NAD(+)] to synthesize sn-glycerol 3-phosphate. Second, the mitochondrial outer membrane enzyme glycerol-3-phosphate acyltransferase esterifies an acyl-group to the sn-1 position of sn-glycerol 3-phosphate to form 1-acyl-sn-glycerol 3-phosphate (lysophosphatidic acid or LPA). Third, the enzyme 1-acyl-sn-glycerol-3-phosphate acyltransferase converts LPA into phosphatidic acid (PA or 1,2-diacyl-sn-glycerol 3-phosphate) by esterifying an acyl-group to the sn-2 position of the glycerol backbone. PA is then transferred to the inner mitochondrial membrane to continue cardiolipin synthesis. Fourth, magnesium-dependent phosphatidate cytidylyltransferase catalyzes the conversion of PA into CDP-diacylglycerol. Fifth, CDP-diacylglycerol--glycerol-3-phosphate 3-phosphatidyltransferase synthesizes phosphatidylglycerophosphate (PGP). Sixth, phosphatidylglycerophosphatase and protein-tyrosine phosphatase dephosphorylates PGP to form phosphatidylglycerol (PG). Last, cardiolipin synthase catalyzes the synthesis of cardiolipin by transferring a phosphatidyl group from a second CDP-diacylglycerol to PG. It requires a divalent metal cation cofactor.

## Reactions among these elements
1. Dihydroxyacetone phosphate + NADH => Glycerol 3-phosphate + NAD; catalysed by Glycerol-3-phosphate dehydrogenase [NAD(+)], cytoplasmic (Gpd1)
2. Isotetradecanoyl-CoA + Glycerol 3-phosphate => Coenzyme A + LysoPA(i-14:0/0:0); catalysed by Glycerol-3-phosphate acyltransferase

## Proteins
Glycerol-3-phosphate dehydrogenase [NAD(+)], cytoplasmic (Gpd1, P13707); Glycerol-3-phosphate dehydrogenase [NAD(+)], cytoplasmic (Gpd1, Q5DTS5); 1-Acyl-sn-glycerol-3-phosphate acyltransferase epsilon (Agpat5, Q9D1E8); 1-acyl-sn-glycerol-3-phosphate acyltransferase epsilon (Agpat5, Q8CGN6); Phosphatidate cytidylyltransferase 2 (Cds2, Q99L43); Phosphatidate cytidylyltransferase 2 (Cds2, Q6NSU1); CDP-diacylglycerol--glycerol-3-phosphate 3-phosphatidyltransferase, mitochondrial (Pgs1, Q8BHF7); CDP-diacylglycerol--glycerol-3-phosphate 3-phosphatidyltransferase, mitochondrial (Pgs1, Q8R4R7); Phosphatidylglycerophosphatase and protein-tyrosine phosphatase 1 (Ptpmt1, Q66GT5); Phosphatidylglycerophosphatase and protein-tyrosine phosphatase 1 (Ptpmt1, Q9D622); Glycerol-3-phosphate acyltransferase; Cardiolipin synthase

## Genes in the diagram
Gpam, Crls1

## Metabolites
CDP-DG(i-19:0/i-24:0); Coenzyme A; Cytidine monophosphate; Cytidine triphosphate; Dihydroxyacetone phosphate; Glycerol 3-phosphate; Hydrogen Ion; Isotetradecanoyl-CoA; LysoPA(i-14:0/0:0); NAD; NADH; Nonadecanoyl-CoA; PG(16:0/16:0); Phosphate; Pyrophosphate; Water